Pathway: Metabolic pathways - Prochlorococcus marinus MIT 9215 (part 4 of 6)
KEGG pathway pmh01100
Organism: Prochlorococcus marinus MIT 9215 (Prokaryotes > Bacteria > Cyanobacteriota > Prochlorococcus)
Projected from a reference pathway through KEGG orthologs, so not all of it need apply to this organism.

Shikimate pathway, phosphoenolpyruvate + erythrose-4P => chorismate (module M00022, partly present):
Step 7: 5-O-(1-Carboxyvinyl)-3-phosphoshikimate <=> Chorismate. 5-O-(1-Carboxyvinyl)-3-phosphoshikimate <=> Chorismate + Orthophosphate (R01714, EC 4.2.3.5). Catalysed by chorismate synthase: aroC (P9215_02461).

Tryptophan biosynthesis, chorismate => tryptophan (module M00023, partly present):
Step 1: Chorismate <=> Anthranilate. Chorismate + Ammonia <=> Anthranilate + Pyruvate + H2O (R00985, EC 4.1.3.27). Catalysed by anthranilate synthase component I: trpE (P9215_18491). Alternatively: Chorismate + L-Glutamine <=> Anthranilate + Pyruvate + L-Glutamate (R00986, EC 4.1.3.27). Catalysed by anthranilate synthase component I: trpE.
Step 2: Anthranilate <=> N-(5-Phospho-D-ribosyl)anthranilate. N-(5-Phospho-D-ribosyl)anthranilate + Diphosphate <=> Anthranilate + 5-Phospho-alpha-D-ribose 1-diphosphate (R01073, EC 2.4.2.18). Catalysed by anthranilate phosphoribosyltransferase: trpD (P9215_09391).
Step 3: N-(5-Phospho-D-ribosyl)anthranilate <=> 1-(2-Carboxyphenylamino)-1-deoxy-D-ribulose 5-phosphate (R03509, EC 5.3.1.24). Catalysed by phosphoribosylanthranilate isomerase: trpF (P9215_06181).
Step 4: 1-(2-Carboxyphenylamino)-1-deoxy-D-ribulose 5-phosphate <=> Indoleglycerol phosphate. 1-(2-Carboxyphenylamino)-1-deoxy-D-ribulose 5-phosphate <=> Indoleglycerol phosphate + CO2 + H2O (R03508, EC 4.1.1.48). Catalysed by indole-3-glycerol phosphate synthase: trpC (P9215_15251).
Step 5: Indoleglycerol phosphate <=> L-Tryptophan. L-Serine + Indoleglycerol phosphate <=> L-Tryptophan + D-Glyceraldehyde 3-phosphate + H2O (R02722, EC 4.2.1.20). Catalysed by tryptophan synthase alpha chain: trpA (P9215_06541); tryptophan synthase beta chain: trpB (P9215_01821).

De novo pyrimidine biosynthesis, glutamine (+ PRPP) => UMP (module M00051, partly present):
Step 1: L-Glutamine <=> Carbamoyl phosphate. 2 ATP + L-Glutamine + HCO3- + H2O <=> 2 ADP + Orthophosphate + L-Glutamate + Carbamoyl phosphate (R00575, EC 6.3.5.5). Catalysed by carbamoyl-phosphate synthase large subunit: carB (P9215_10771); carbamoyl-phosphate synthase small subunit: carA (P9215_09401).
Step 2: Carbamoyl phosphate <=> N-Carbamoyl-L-aspartate. Carbamoyl phosphate + L-Aspartate <=> Orthophosphate + N-Carbamoyl-L-aspartate (R01397, EC 2.1.3.2). Catalysed by aspartate carbamoyltransferase catalytic subunit: pyrB (P9215_02551).
Step 3: N-Carbamoyl-L-aspartate <=> (S)-Dihydroorotate. (S)-Dihydroorotate + H2O <=> N-Carbamoyl-L-aspartate (R01993, EC 3.5.2.3). Catalysed by dihydroorotase: pyrC (P9215_06501).
Step 4: (S)-Dihydroorotate <=> Orotate. (S)-Dihydroorotate + Quinone <=> Orotate + Hydroquinone (R01868, EC 1.3.5.2). Catalysed by dihydroorotate dehydrogenase: pyrD (P9215_02171).
Step 5: Orotate + 5-Phospho-alpha-D-ribose 1-diphosphate <=> Orotidine 5'-phosphate. Orotidine 5'-phosphate + Diphosphate <=> Orotate + 5-Phospho-alpha-D-ribose 1-diphosphate (R01870, EC 2.4.2.10). Catalysed by orotate phosphoribosyltransferase: pyrE (P9215_03001).
Step 6: Orotidine 5'-phosphate <=> UMP. Orotidine 5'-phosphate <=> UMP + CO2 (R00965, EC 4.1.1.23). Catalysed by orotidine-5'-phosphate decarboxylase: pyrF (P9215_15571).

Thiamine biosynthesis, prokaryotes, AIR (+ DXP/glycine) => TMP/TPP (module M00895, partly present):
Step 1: Sulfur-carrier protein <=> Adenylyl-[sulfur-carrier protein]. Reaction R07459. No gene is listed for this step.
Step 2: Adenylyl-[sulfur-carrier protein] <=> Thiocarboxy-[sulfur-carrier protein]. Reaction R07461. No gene is listed for this step.
Step 3: New starting compound: Glycine <=> Iminoglycine. Glycine + Oxygen <=> Iminoglycine + Hydrogen peroxide (R07463, EC 1.4.3.19). Catalysed by glycine oxidase: dadA (P9215_00571).
Step 4: 1-Deoxy-D-xylulose 5-phosphate + Iminoglycine + Thiocarboxy-[sulfur-carrier protein] <=> 2-[(2R,5Z)-2-Carboxy-4-methylthiazol-5(2H)-ylidene]ethyl phosphate. 1-Deoxy-D-xylulose 5-phosphate + Iminoglycine + Thiocarboxy-[sulfur-carrier protein] <=> 2-[(2R,5Z)-2-Carboxy-4-methylthiazol-5(2H)-ylidene]ethyl phosphate + Sulfur-carrier protein + 2 H2O (R10247, EC 2.8.1.10). Catalysed by thiazole synthase: thiG (P9215_19371).
Step 5: 2-[(2R,5Z)-2-Carboxy-4-methylthiazol-5(2H)-ylidene]ethyl phosphate <=> 2-(2-Carboxy-4-methylthiazol-5-yl)ethyl phosphate. Reaction R09977. No gene is listed for this step.
Step 6: New starting compound: Aminoimidazole ribotide <=> 4-Amino-2-methyl-5-(phosphooxymethyl)pyrimidine. Aminoimidazole ribotide + S-Adenosyl-L-methionine <=> 4-Amino-2-methyl-5-(phosphooxymethyl)pyrimidine + 5'-Deoxyadenosine + L-Methionine + Formate + CO (R03472, EC 4.1.99.17). Catalysed by phosphomethylpyrimidine synthase: thiC (P9215_18851).
Step 7: 4-Amino-2-methyl-5-(phosphooxymethyl)pyrimidine <=> 4-Amino-5-hydroxymethyl-2-methylpyrimidine diphosphate. ATP + 4-Amino-2-methyl-5-(phosphooxymethyl)pyrimidine <=> ADP + 4-Amino-5-hydroxymethyl-2-methylpyrimidine diphosphate (R04509, EC 2.7.4.7). Catalysed by hydroxymethylpyrimidine/phosphomethylpyrimidine kinase: thiD (P9215_04001).
Step 8: 4-Amino-5-hydroxymethyl-2-methylpyrimidine diphosphate + 2-(2-Carboxy-4-methylthiazol-5-yl)ethyl phosphate <=> Thiamin monophosphate. 4-Amino-5-hydroxymethyl-2-methylpyrimidine diphosphate + 2-(2-Carboxy-4-methylthiazol-5-yl)ethyl phosphate <=> Thiamin monophosphate + Diphosphate + CO2 (R10712, EC 2.5.1.3). Catalysed by thiamine-phosphate pyrophosphorylase: thiE (P9215_14991).
Step 9: Thiamin monophosphate <=> Thiamin diphosphate. ATP + Thiamin monophosphate <=> ADP + Thiamin diphosphate (R00617, EC 2.7.4.16). Catalysed by thiamine-monophosphate kinase: thiL (P9215_00231).

Methylcitrate cycle (module M00982, partly present):
Step 1: Oxaloacetate + Propanoyl-CoA <=> 2-Methylcitrate. 2-Methylcitrate + CoA <=> Propanoyl-CoA + Oxaloacetate + H2O (R00931, EC 2.3.3.5). Catalysed by 2-methylcitrate synthase: gltA.
Step 2: 2-Methylcitrate <=> 2-Methyl-trans-aconitate. Reaction R11263. No gene is listed for this step.
Step 3: 2-Methyl-trans-aconitate <=> (Z)-But-2-ene-1,2,3-tricarboxylate. Reaction R11264. No gene is listed for this step.
Step 4: (Z)-But-2-ene-1,2,3-tricarboxylate <=> (2S,3R)-3-Hydroxybutane-1,2,3-tricarboxylate. (2S,3R)-3-Hydroxybutane-1,2,3-tricarboxylate <=> (Z)-But-2-ene-1,2,3-tricarboxylate + H2O (R04425, EC 4.2.1.99). Catalysed by aconitate hydratase 2 / 2-methylisocitrate dehydratase: acnB.
Step 5: (2S,3R)-3-Hydroxybutane-1,2,3-tricarboxylate <=> Succinate. Reaction R00409. No gene is listed for this step.
Step 6: Succinate <=> Fumarate. Reaction R02164 (sdhA), as in step 8 of module M00009.
Step 7: Fumarate <=> (S)-Malate. Reaction R01082 (fumC), as in step 9 of module M00009.
Step 8: (S)-Malate <=> Oxaloacetate. Reaction R00361 (mqo), as in step 10 of module M00009.

Deoxyribonucleotide biosynthesis, ADP/GDP/CDP/UDP => dATP/dGTP/dCTP/dUTP (module M00053, partly present):
Step 1: ADP <=> dADP. Reaction R02017. No gene is listed for this step.
Step 2: dADP <=> dATP. ATP + dADP <=> ADP + dATP (R01137, EC 2.7.4.6). Catalysed by nucleoside-diphosphate kinase: ndk.
Step 3: New starting compound: GDP <=> dGDP. Reaction R02019. No gene is listed for this step.
Step 4: dGDP <=> dGTP. ATP + dGDP <=> ADP + dGTP (R01857, EC 2.7.4.6). Catalysed by nucleoside-diphosphate kinase: ndk.
Step 5: New starting compound: CDP <=> dCDP. Reaction R02024. No gene is listed for this step.
Step 6: dCDP <=> dCTP. ATP + dCDP <=> ADP + dCTP (R02326, EC 2.7.4.6). Catalysed by nucleoside-diphosphate kinase: ndk.
Step 7: New starting compound: UDP <=> dUDP. Reaction R02018. No gene is listed for this step.
Step 8: dUDP <=> dUTP. ATP + dUDP <=> ADP + dUTP (R02331, EC 2.7.4.6). Catalysed by nucleoside-diphosphate kinase: ndk.

Pyridoxal phosphate biosynthesis, erythrose-4P => pyridoxal-P (module M00124, partly present):
Step 1: D-Erythrose 4-phosphate <=> 4-Phospho-D-erythronate. Reaction R01825. No gene is listed for this step.
Step 2: 4-Phospho-D-erythronate <=> 2-Oxo-3-hydroxy-4-phosphobutanoate. Reaction R04210. No gene is listed for this step.
Step 3: 2-Oxo-3-hydroxy-4-phosphobutanoate <=> O-Phospho-4-hydroxy-L-threonine. Reaction R05085. No gene is listed for this step.
Step 4: O-Phospho-4-hydroxy-L-threonine <=> 2-Amino-3-oxo-4-phosphonooxybutyrate. O-Phospho-4-hydroxy-L-threonine + NAD+ <=> 2-Amino-3-oxo-4-phosphonooxybutyrate + NADH + H+ (R05681, EC 1.1.1.262). Catalysed by 4-hydroxythreonine-4-phosphate dehydrogenase: pdxA (P9215_00271).
Step 5: 2-Amino-3-oxo-4-phosphonooxybutyrate <=> 3-Amino-2-oxopropyl phosphate. 2-Amino-3-oxo-4-phosphonooxybutyrate <=> 3-Amino-2-oxopropyl phosphate + CO2 (R07406, EC 1.1.1.262). Catalysed by 4-hydroxythreonine-4-phosphate dehydrogenase: pdxA.
Step 6: 3-Amino-2-oxopropyl phosphate <=> Pyridoxine phosphate. 3-Amino-2-oxopropyl phosphate + 1-Deoxy-D-xylulose 5-phosphate <=> Pyridoxine phosphate + Orthophosphate + 2 H2O (R05838, EC 2.6.99.2). Catalysed by pyridoxine 5-phosphate synthase: pdxJ (P9215_12431).
Step 7: Pyridoxine phosphate <=> Pyridoxal phosphate. Pyridoxine phosphate + Oxygen <=> Hydrogen peroxide + Pyridoxal phosphate (R00278, EC 1.4.3.5). Catalysed by pyridoxamine 5'-phosphate oxidase: P9215_15871.

Pyrimidine deoxyribonucleotide biosynthesis, UDP => dTTP (module M00938, partly present):
Step 1: UDP <=> dUDP. Reaction R02018. No gene is listed for this step.
Step 2: dUDP <=> dUTP. Reaction R02331 (ndk), as in step 8 of module M00053.
Step 3: dUTP <=> dUMP. Reaction R02100. No gene is listed for this step.
Step 4: dUMP <=> dTMP. 5,10-Methylenetetrahydrofolate + dUMP + NADPH + H+ <=> Tetrahydrofolate + dTMP + NADP+ (R06613, EC 2.1.1.148). Catalysed by thymidylate synthase (FAD): thy1 (P9215_02661).
Step 5: dTMP <=> dTDP. ATP + dTMP <=> ADP + dTDP (R02094, EC 2.7.4.9). Catalysed by dTMP kinase: tmk (P9215_01471).
Step 6: dTDP <=> dTTP. ATP + dTDP <=> ADP + dTTP (R02093, EC 2.7.4.6). Catalysed by nucleoside-diphosphate kinase: ndk.

Adenine ribonucleotide degradation, AMP => Urate (module M00958, partly present):
Step 1: AMP <=> IMP. Reaction R00181. No gene is listed for this step.
Step 2: IMP <=> Inosine. IMP + H2O <=> Inosine + Orthophosphate (R01126, EC 3.1.3.5). Catalysed by 5'/3'-nucleotidase: surE (P9215_14961).
Step 3: From the substrate of step 1: AMP <=> Adenosine. AMP + H2O <=> Adenosine + Orthophosphate (R00183, EC 3.1.3.5). Catalysed by 5'/3'-nucleotidase: surE.
Step 4: Adenosine <=> Inosine. Adenosine + H2O <=> Inosine + Ammonia (R01560, EC 3.5.4.4). Catalysed by purine-nucleoside/S-methyl-5'-thioadenosine phosphorylase / adenosine deaminase: P9215_06091.
Step 5: Inosine <=> Hypoxanthine. Inosine + Orthophosphate <=> Hypoxanthine + alpha-D-Ribose 1-phosphate (R01863, EC 2.4.2.1). Catalysed by purine-nucleoside/S-methyl-5'-thioadenosine phosphorylase / adenosine deaminase: P9215_06091.
Step 6: Hypoxanthine <=> Xanthine. Reaction R01768 or R01769. No gene is listed for this step.
Step 7: Xanthine <=> Urate. Reaction R02103 or R02107. No gene is listed for this step.

Phenylalanine biosynthesis, chorismate => phenylpyruvate => phenylalanine (module M00024, partly present):
Step 1: Chorismate <=> Prephenate (R01715, EC 5.4.99.5). Catalysed by chorismate mutase: aroH (P9215_13951).
Step 2: Prephenate <=> Phenylpyruvate. Prephenate <=> Phenylpyruvate + H2O + CO2 (R01373, EC 4.2.1.51). Catalysed by prephenate dehydratase: pheA (P9215_17721).
Step 3: Phenylpyruvate <=> L-Phenylalanine. L-Phenylalanine + 2-Oxoglutarate <=> Phenylpyruvate + L-Glutamate (R00694, EC 2.6.1.1, 2.6.1.9). Catalysed by aspartate aminotransferase: aspC (P9215_07591); histidinol-phosphate aminotransferase: hisC.

C10-C20 isoprenoid biosynthesis, bacteria (module M00364, partly present):
Step 1: Dimethylallyl diphosphate + Isopentenyl diphosphate <=> Geranyl diphosphate. Dimethylallyl diphosphate + Isopentenyl diphosphate <=> Diphosphate + Geranyl diphosphate (R01658, EC 2.5.1.1). Catalysed by geranylgeranyl diphosphate synthase, type II: ispA (P9215_12051).
Step 2: Geranyl diphosphate + Isopentenyl diphosphate <=> trans,trans-Farnesyl diphosphate. Geranyl diphosphate + Isopentenyl diphosphate <=> Diphosphate + trans,trans-Farnesyl diphosphate (R02003, EC 2.5.1.10). Catalysed by geranylgeranyl diphosphate synthase, type II: ispA.
Step 3: trans,trans-Farnesyl diphosphate + Isopentenyl diphosphate <=> Geranylgeranyl diphosphate. trans,trans-Farnesyl diphosphate + Isopentenyl diphosphate <=> Diphosphate + Geranylgeranyl diphosphate (R02061, EC 2.5.1.29). Catalysed by geranylgeranyl diphosphate synthase, type II: ispA.

Methionine degradation (module M00035, partly present):
Step 1: L-Methionine <=> S-Adenosyl-L-methionine. Orthophosphate + Diphosphate + S-Adenosyl-L-methionine <=> ATP + L-Methionine + H2O (R00177, EC 2.5.1.6). Catalysed by S-adenosylmethionine synthetase: metK (P9215_03361).
Step 2: S-Adenosyl-L-methionine <=> S-Adenosyl-L-homocysteine. S-Adenosyl-L-methionine + DNA cytosine <=> S-Adenosyl-L-homocysteine + 5-Methylcytosine in DNA (R04858, EC 2.1.1.37). Catalysed by DNA (cytosine-5)-methyltransferase 1: P9215_04591.
Step 3: S-Adenosyl-L-homocysteine <=> L-Homocysteine. S-Adenosyl-L-homocysteine + H2O <=> Adenosine + L-Homocysteine (R00192, EC 3.13.2.1). Catalysed by adenosylhomocysteinase: sam1 (P9215_18991).
Step 4: L-Serine + L-Homocysteine <=> L-Cystathionine. Reaction R01290. No gene is listed for this step.

C1-unit interconversion, prokaryotes (module M00140, partly present):
Step 1: Tetrahydrofolate <=> 5,10-Methylenetetrahydrofolate. Reaction R00945 (glyA), as in step 6 of module M00532.
Step 2: 5,10-Methylenetetrahydrofolate <=> 5,10-Methenyltetrahydrofolate. 5,10-Methylenetetrahydrofolate + NADP+ <=> 5,10-Methenyltetrahydrofolate + NADPH (R01220, EC 1.5.1.5). Catalysed by methylenetetrahydrofolate dehydrogenase (NADP+) / methenyltetrahydrofolate cyclohydrolase: folD (P9215_12041).
Step 3: 5,10-Methenyltetrahydrofolate <=> 10-Formyltetrahydrofolate. 5,10-Methenyltetrahydrofolate + H2O <=> 10-Formyltetrahydrofolate + H+ (R01655, EC 3.5.4.9). Catalysed by methylenetetrahydrofolate dehydrogenase (NADP+) / methenyltetrahydrofolate cyclohydrolase: folD.
Step 4: 10-Formyltetrahydrofolate <=> Tetrahydrofolate. Reaction R00943. No gene is listed for this step.

Pantothenate biosynthesis, valine/L-aspartate => pantothenate (module M00119, partly present):
Step 1: L-Valine <=> 3-Methyl-2-oxobutanoic acid. Reaction R01214 (ilvE, P9215_19661), as in step 5 of module M00019.
Step 2: 3-Methyl-2-oxobutanoic acid <=> 2-Dehydropantoate. 5,10-Methylenetetrahydrofolate + 3-Methyl-2-oxobutanoic acid + H2O <=> Tetrahydrofolate + 2-Dehydropantoate (R01226, EC 2.1.2.11). Catalysed by 3-methyl-2-oxobutanoate hydroxymethyltransferase: panB (P9215_15391).
Step 3: 2-Dehydropantoate <=> (R)-Pantoate. Reaction R02472. No gene is listed for this step.
Step 4: New starting compound: L-Aspartate <=> beta-Alanine. Reaction R00489. No gene is listed for this step.
Step 5: (R)-Pantoate + beta-Alanine <=> Pantothenate. ATP + (R)-Pantoate + beta-Alanine <=> AMP + Diphosphate + Pantothenate (R02473, EC 6.3.2.1). Catalysed by pantoate ligase / CMP/dCMP kinase: cmk (P9215_18631).

Isoleucine biosynthesis, pyruvate => 2-oxobutanoate (module M00535, partly present):
Step 1: Pyruvate <=> (R)-2-Methylmalate. Reaction R07399. No gene is listed for this step.
Step 2: (R)-2-Methylmalate <=> 2-Methylmaleate. (R)-2-Methylmalate <=> 2-Methylmaleate + H2O (R03896, EC 4.2.1.35). Catalysed by 3-isopropylmalate/(R)-2-methylmalate dehydratase large subunit: leuC; 3-isopropylmalate/(R)-2-methylmalate dehydratase small subunit: leuD.
Step 3: 2-Methylmaleate <=> D-erythro-3-Methylmalate. 2-Methylmaleate + H2O <=> D-erythro-3-Methylmalate (R03898, EC 4.2.1.35). Catalysed by 3-isopropylmalate/(R)-2-methylmalate dehydratase large subunit: leuC; 3-isopropylmalate/(R)-2-methylmalate dehydratase small subunit: leuD.
Step 4: D-erythro-3-Methylmalate <=> 2-Oxobutanoate. 2-Oxobutanoate + CO2 + NADH + H+ <=> D-erythro-3-Methylmalate + NAD+ (R00994, EC 1.1.1.85). Catalysed by 3-isopropylmalate dehydrogenase: leuB.

Thiamine salvage pathway, HMP/HET => TMP (module M00899, partly present):
Step 1: 5-(2-Hydroxyethyl)-4-methylthiazole <=> 4-Methyl-5-(2-phosphooxyethyl)thiazole. Reaction R04448. No gene is listed for this step.
Step 2: New starting compound: 4-Amino-5-hydroxymethyl-2-methylpyrimidine <=> 4-Amino-2-methyl-5-(phosphooxymethyl)pyrimidine. ATP + 4-Amino-5-hydroxymethyl-2-methylpyrimidine <=> ADP + 4-Amino-2-methyl-5-(phosphooxymethyl)pyrimidine (R03471, EC 2.7.1.49). Catalysed by hydroxymethylpyrimidine/phosphomethylpyrimidine kinase: thiD.
Step 3: 4-Amino-2-methyl-5-(phosphooxymethyl)pyrimidine <=> 4-Amino-5-hydroxymethyl-2-methylpyrimidine diphosphate. Reaction R04509 (thiD), as in step 7 of module M00895.
Step 4: 4-Amino-5-hydroxymethyl-2-methylpyrimidine diphosphate + 4-Methyl-5-(2-phosphooxyethyl)thiazole <=> Thiamin monophosphate. 4-Amino-5-hydroxymethyl-2-methylpyrimidine diphosphate + 4-Methyl-5-(2-phosphooxyethyl)thiazole <=> Diphosphate + Thiamin monophosphate (R03223, EC 2.5.1.3). Catalysed by thiamine-phosphate pyrophosphorylase: thiE.

GDP-DDmanHep biosynthesis, sedoheptulose-7P => GDP-DDmanHep (module M01028, partly present):
Step 1: Sedoheptulose 7-phosphate <=> D-glycero-alpha-D-manno-Heptose 7-phosphate. Reaction R09769. No gene is listed for this step.
Step 2: D-glycero-alpha-D-manno-Heptose 7-phosphate <=> D-glycero-alpha-D-manno-Heptose 1,7-bisphosphate. D-glycero-alpha-D-manno-Heptose 7-phosphate + ATP <=> D-glycero-alpha-D-manno-Heptose 1,7-bisphosphate + ADP (R09770, EC 2.7.1.168). Catalysed by D-glycero-alpha-D-manno-heptose-7-phosphate kinase: P9215_14351.
Step 3: D-glycero-alpha-D-manno-Heptose 1,7-bisphosphate <=> D-glycero-alpha-D-manno-Heptose 1-phosphate. D-glycero-alpha-D-manno-Heptose 1,7-bisphosphate + H2O <=> D-glycero-alpha-D-manno-Heptose 1-phosphate + Orthophosphate (R09771, EC 3.1.3.83). Catalysed by D-glycero-D-manno-heptose 1,7-bisphosphate phosphatase: P9215_14331.
Step 4: D-glycero-alpha-D-manno-Heptose 1-phosphate <=> GDP-D-glycero-alpha-D-manno-heptose. D-glycero-alpha-D-manno-Heptose 1-phosphate + GTP <=> GDP-D-glycero-alpha-D-manno-heptose + Diphosphate (R09772, EC 2.7.7.71). Catalysed by D-glycero-alpha-D-manno-heptose 1-phosphate guanylyltransferase: P9215_14341.

Acylglycerol degradation (module M00098, partly present):
Step 1: Triacylglycerol <=> 1,2-Diacyl-sn-glycerol. Triacylglycerol + H2O <=> 1,2-Diacyl-sn-glycerol + Fatty acid (R02250, EC 3.1.1.3). Catalysed by triacylglycerol lipase: P9215_06741.
Step 2: 1,2-Diacyl-sn-glycerol <=> 1-Acylglycerol. 1,2-Diacyl-sn-glycerol + H2O <=> 1-Acylglycerol + Fatty acid (R02687, EC 3.1.1.3). Catalysed by triacylglycerol lipase: P9215_06741.
Step 3: 1-Acylglycerol <=> Glycerol. Reaction R01351. No gene is listed for this step.

Glycogen degradation, glycogen => glucose-6P (module M00855, partly present):
Step 1: Starch <=> D-Glucose 1-phosphate. Starch + Orthophosphate <=> Amylose + D-Glucose 1-phosphate (R02111, EC 2.4.1.1). Catalysed by glycogen phosphorylase: glgP (P9215_18741); 4-alpha-glucanotransferase: malQ (P9215_12171).
Step 2: D-Glucose 1-phosphate <=> D-Glucose 6-phosphate (R08639, EC 5.4.2.2). Catalysed by phosphoglucomutase: pgm.

Guanine ribonucleotide degradation, GMP => Urate (module M00959, partly present):
Step 1: GMP <=> Guanosine. GMP + H2O <=> Guanosine + Orthophosphate (R01227, EC 3.1.3.5). Catalysed by 5'/3'-nucleotidase: surE.
Step 2: Guanosine <=> Guanine. Guanosine + Orthophosphate <=> Guanine + alpha-D-Ribose 1-phosphate (R02147, EC 2.4.2.1). Catalysed by purine-nucleoside/S-methyl-5'-thioadenosine phosphorylase / adenosine deaminase: P9215_06091.
Step 3: Guanine <=> Xanthine. Reaction R01676. No gene is listed for this step.
Step 4: Xanthine <=> Urate. Reaction R02103 or R02107. No gene is listed for this step.

UDP-GalNAcA biosynthesis, UDP-GlcNAc => UDP-GalNAcA (module M01036, partly present):
Step 1: UDP-N-acetyl-alpha-D-glucosamine <=> UDP-N-acetyl-2-amino-2-deoxy-D-glucuronate. UDP-N-acetyl-alpha-D-glucosamine + 2 NAD+ + H2O <=> UDP-N-acetyl-2-amino-2-deoxy-D-glucuronate + 2 NADH + 2 H+ (R00421, EC 1.1.1.136). Catalysed by UDP-N-acetyl-D-glucosamine/UDP-N-acetyl-D-galactosamine dehydrogenase: wecC (P9215_14691).
Step 2: UDP-N-acetyl-2-amino-2-deoxy-D-glucuronate <=> UDP-N-acetyl-D-galactosaminuronic acid. Reaction R08706. No gene is listed for this step.
Step 3: From the substrate of step 1: UDP-N-acetyl-alpha-D-glucosamine <=> UDP-N-acetyl-D-galactosamine. Reaction R00418. No gene is listed for this step.
Step 4: UDP-N-acetyl-D-galactosamine <=> UDP-N-acetyl-D-galactosaminuronic acid. UDP-N-acetyl-D-galactosamine + 2 NAD+ + H2O <=> UDP-N-acetyl-D-galactosaminuronic acid + 2 NADH + 2 H+ (R06894, EC 1.1.1.-). Catalysed by UDP-N-acetyl-D-glucosamine/UDP-N-acetyl-D-galactosamine dehydrogenase: wecC.

Further reactions:
- Phosphoenolpyruvate <=> Oxaloacetate. Orthophosphate + Oxaloacetate <=> H2O + Phosphoenolpyruvate + CO2 (R00345, EC 4.1.1.31). Catalysed by phosphoenolpyruvate carboxylase: ppc (P9215_18471).
- 5'-Methylthioadenosine <=> 5-Methylthio-D-ribose. 5'-Methylthioadenosine + H2O <=> Adenine + 5-Methylthio-D-ribose (R01401, EC 3.2.2.9). Catalysed by adenosylhomocysteine nucleosidase: pfs (P9215_14761).
- 5'-Methylthioadenosine <=> S-Methyl-5-thio-D-ribose 1-phosphate. 5'-Methylthioadenosine + Orthophosphate <=> Adenine + S-Methyl-5-thio-D-ribose 1-phosphate (R01402, EC 2.4.2.28). Catalysed by 5'-methylthioadenosine phosphorylase: P9215_03261; purine-nucleoside/S-methyl-5'-thioadenosine phosphorylase / adenosine deaminase: P9215_06091.
- 2-Methyl-6-phytylquinol <=> 2,3-Dimethyl-5-phytylquinol. 2-Methyl-6-phytylquinol + S-Adenosyl-L-methionine <=> 2,3-Dimethyl-5-phytylquinol + S-Adenosyl-L-homocysteine (R07501, EC 2.1.1.295). Catalysed by MPBQ/MSBQ methyltransferase: P9215_17731.
- 6-Geranylgeranyl-2-methylbenzene-1,4-diol <=> 6-Geranylgeranyl-2,3-dimethylbenzene-1,4-diol. S-Adenosyl-L-methionine + 6-Geranylgeranyl-2-methylbenzene-1,4-diol <=> S-Adenosyl-L-homocysteine + 6-Geranylgeranyl-2,3-dimethylbenzene-1,4-diol (R10710, EC 2.1.1.295). Catalysed by MPBQ/MSBQ methyltransferase: P9215_17731.
- UDP-N-acetyl-alpha-D-glucosamine <=> UDP-3-O-(3-hydroxytetradecanoyl)-N-acetylglucosamine. (3R)-3-Hydroxytetradecanoyl-[acyl-carrier protein] + UDP-N-acetyl-alpha-D-glucosamine <=> Acyl-carrier protein + UDP-3-O-(3-hydroxytetradecanoyl)-N-acetylglucosamine (R04567, EC 2.3.1.129). Catalysed by UDP-N-acetylglucosamine acyltransferase: lpxA (P9215_15641).
- UDP-3-O-(3-hydroxytetradecanoyl)-N-acetylglucosamine <=> UDP-3-O-(3-hydroxytetradecanoyl)-D-glucosamine. UDP-3-O-(3-hydroxytetradecanoyl)-N-acetylglucosamine + H2O <=> UDP-3-O-(3-hydroxytetradecanoyl)-D-glucosamine + Acetate (R04587, EC 3.5.1.108). Catalysed by UDP-3-O-[3-hydroxymyristoyl] N-acetylglucosamine deacetylase: lpxC (P9215_15661).
- UDP-3-O-(3-hydroxytetradecanoyl)-D-glucosamine <=> UDP-2,3-bis(3-hydroxytetradecanoyl)glucosamine. UDP-3-O-(3-hydroxytetradecanoyl)-D-glucosamine + (3R)-3-Hydroxytetradecanoyl-[acyl-carrier protein] <=> UDP-2,3-bis(3-hydroxytetradecanoyl)glucosamine + Acyl-carrier protein (R04550, EC 2.3.1.191). Catalysed by UDP-3-O-[3-hydroxymyristoyl] glucosamine N-acyltransferase: lpxD (P9215_08821).
- UDP-2,3-bis(3-hydroxytetradecanoyl)glucosamine + Lipid X <=> Lipid A disaccharide. UDP-2,3-bis(3-hydroxytetradecanoyl)glucosamine + Lipid X <=> UDP + Lipid A disaccharide (R04606, EC 2.4.1.182). Catalysed by lipid-A-disaccharide synthase: lpxB (P9215_15631).
- Chorismate <=> 4-Hydroxybenzoate. 4-Hydroxybenzoate + Pyruvate <=> Chorismate (R01302, EC 4.1.3.40). Catalysed by chorismate lyase: ubiC (P9215_19491).
- 4-Hydroxybenzoate + all-trans-Polyprenyl diphosphate <=> 4-Hydroxy-3-polyprenylbenzoate. all-trans-Polyprenyl diphosphate + 4-Hydroxybenzoate <=> 4-Hydroxy-3-polyprenylbenzoate + Diphosphate (R05000, EC 2.5.1.39). Catalysed by 4-hydroxybenzoate polyprenyltransferase: ubiA (P9215_05361).
- 2-Polyprenyl-6-methoxyphenol <=> 2-Methoxy-6-all-trans-polyprenyl-1,4-benzoquinol. 2-Polyprenyl-6-methoxyphenol + Oxygen <=> 2-Methoxy-6-all-trans-polyprenyl-1,4-benzoquinol + H2O (R12658, EC 1.14.13.-). Catalysed by 2-octaprenyl-6-methoxyphenol hydroxylase: ubiH (P9215_10681).
- N-Succinyl-2-L-amino-6-oxoheptanedioate <=> N-Succinyl-LL-2,6-diaminoheptanedioate. N-Succinyl-LL-2,6-diaminoheptanedioate + 2-Oxoglutarate <=> N-Succinyl-2-L-amino-6-oxoheptanedioate + L-Glutamate (R04475, EC 2.6.1.17). Catalysed by acetylornithine/N-succinyldiaminopimelate aminotransferase: argD.
- Coproporphyrin III <=> Fe-coproporphyrin III. Fe-coproporphyrin III + 2 H+ <=> Coproporphyrin III + Fe2+ (R11329, EC 4.99.1.9). Catalysed by protoporphyrin/coproporphyrin ferrochelatase: hemH.
- L-Leucine <=> 4-Methyl-2-oxopentanoate. L-Leucine + 2-Oxoglutarate <=> 4-Methyl-2-oxopentanoate + L-Glutamate (R01090, EC 2.6.1.42). Catalysed by branched-chain amino acid aminotransferase: ilvE, P9215_19661.
- D-Mannose 1-phosphate <=> GDP-mannose. GTP + D-Mannose 1-phosphate <=> Diphosphate + GDP-mannose (R00885, EC 2.7.7.13). Catalysed by mannose-1-phosphate guanylyltransferase: manC (P9215_14171).
- Oxaloacetate <=> L-Aspartate. L-Aspartate + 2-Oxoglutarate <=> Oxaloacetate + L-Glutamate (R00355, EC 2.6.1.1). Catalysed by aspartate aminotransferase: aspC.
- Anthraniloyl-CoA <=> 2-Methylquinolin-4-ol. Anthraniloyl-CoA + 2 Malonyl-CoA <=> 2-Methylquinolin-4-ol + 3 CO2 + 3 CoA (R12049, EC 2.3.1.-). Catalysed by acyl carrier protein: acpP (P9215_18821).
- Indoleglycerol phosphate <=> Indole. Indoleglycerol phosphate <=> Indole + D-Glyceraldehyde 3-phosphate (R02340, EC 4.2.1.20). Catalysed by tryptophan synthase alpha chain: trpA; tryptophan synthase beta chain: trpB.
- Acetate <=> Acetyl-CoA. ATP + Acetate + CoA <=> AMP + Diphosphate + Acetyl-CoA (R00235, EC 6.2.1.1). Catalysed by acetyl-CoA synthetase: acs (P9215_07011).
- 5,10-Methylenetetrahydrofolate <=> 5-Methyltetrahydrofolate. 5-Methyltetrahydrofolate + NAD+ <=> 5,10-Methylenetetrahydrofolate + NADH + H+ (R07168, EC 1.5.1.54). Catalysed by methylenetetrahydrofolate reductase (NADH): metF (P9215_01701).
- 2-Dehydro-3-deoxy-6-phospho-D-gluconate <=> D-Glyceraldehyde 3-phosphate + Pyruvate (R05605, EC 4.1.2.14). Catalysed by 2-dehydro-3-deoxyphosphogluconate aldolase / (4S)-4-hydroxy-2-oxoglutarate aldolase: eda (P9215_02471).
- Thiamin monophosphate <=> Thiamine. Thiamin monophosphate + H2O <=> Thiamine + Orthophosphate (R02135, EC 3.1.3.100). Catalysed by ribosome biogenesis GTPase / thiamine phosphate phosphatase: P9215_00181.
- 2-trans,6-trans-Farnesal <=> Farnesoic acid. 2-trans,6-trans-Farnesal + NAD+ + H2O <=> Farnesoic acid + NADH + H+ (R08146, EC 1.2.1.3). Catalysed by aldehyde dehydrogenase (NAD+): P9215_03571.
- Starch <=> Maltodextrin. Starch + n H2O <=> (n+1) Maltodextrin (R11261, EC 3.2.1.68). Catalysed by isoamylase: glgX (P9215_15511).
- L-Threonine <=> 2-Oxobutanoate. L-Threonine <=> 2-Oxobutanoate + Ammonia (R00996, EC 4.3.1.19). Catalysed by threonine dehydratase: ilvA (P9215_09841).
- S-Adenosyl-L-homocysteine <=> S-Ribosyl-L-homocysteine. S-Adenosyl-L-homocysteine + H2O <=> S-Ribosyl-L-homocysteine + Adenine (R00194, EC 3.2.2.9). Catalysed by adenosylhomocysteine nucleosidase: pfs.
- 7,8-Dihydroneopterin 3'-triphosphate <=> 6-Pyruvoyltetrahydropterin. 7,8-Dihydroneopterin 3'-triphosphate <=> 6-Pyruvoyltetrahydropterin + Triphosphate (R04286, EC 4.2.3.12). Catalysed by 6-pyruvoyltetrahydropterin/6-carboxytetrahydropterin synthase: P9215_01231, P9215_06611.
- Ammonia <=> L-Glutamine. ATP + L-Glutamate + Ammonia <=> ADP + Orthophosphate + L-Glutamine (R00253, EC 6.3.1.2). Catalysed by glutamine synthetase: glnA (P9215_09701).
- (2R)-O-Phospho-3-sulfolactate <=> (2R)-3-Sulfolactate. (2R)-O-Phospho-3-sulfolactate + H2O <=> (2R)-3-Sulfolactate + Orthophosphate (R05789, EC 3.1.3.71). Catalysed by 2-phosphosulfolactate phosphatase: P9215_06961.
- D-glycero-beta-D-manno-Heptose 1,7-bisphosphate <=> D-glycero-beta-D-manno-Heptose 1-phosphate. D-glycero-beta-D-manno-Heptose 1,7-bisphosphate + H2O <=> D-glycero-beta-D-manno-Heptose 1-phosphate + Orthophosphate (R05647, EC 3.1.3.82). Catalysed by D-glycero-D-manno-heptose 1,7-bisphosphate phosphatase: P9215_14331.
- L-Tyrosine <=> 3-(4-Hydroxyphenyl)pyruvate. L-Tyrosine + 2-Oxoglutarate <=> 3-(4-Hydroxyphenyl)pyruvate + L-Glutamate (R00734, EC 2.6.1.1, 2.6.1.9). Catalysed by aspartate aminotransferase: aspC; histidinol-phosphate aminotransferase: hisC.
- L-Serine <=> Pyruvate. L-Serine <=> Pyruvate + Ammonia (R00220, EC 4.3.1.19). Catalysed by threonine dehydratase: ilvA.
- 3-Aminopropanal <=> beta-Alanine. 3-Aminopropanal + NAD+ + H2O <=> beta-Alanine + NADH + H+ (R00904, EC 1.2.1.3). Catalysed by aldehyde dehydrogenase (NAD+): P9215_03571.
- 8-Amino-7-(carboxyamino)nonanoate <=> Dethiobiotin. 8-Amino-7-(carboxyamino)nonanoate + ATP <=> Dethiobiotin + ADP + Orthophosphate (R12934, EC 6.3.3.3). Catalysed by dethiobiotin synthetase: bioD.
- 1D-myo-Inositol 3-phosphate <=> myo-Inositol. 1D-myo-Inositol 3-phosphate + H2O <=> myo-Inositol + Orthophosphate (R01187, EC 3.1.3.25). Catalysed by myo-inositol-1(or 4)-monophosphatase: P9215_01121, suhB (P9215_09931).
